pyruvate fermentation to acetoin III in Stanieria cyanosphaera
Subsystem of Stanieria-Cyanosphaera (paromita98/RECONSTRUCTION-OF-GENOME-SCALE-METABOLIC-MODEL), a genome-scale metabolic model of Stanieria cyanosphaera. It holds 4 reactions and 2 genes.

reaction | equation | compartment | EC | gene rule | PMID
pyruvate:thiamin diphosphate acetaldehydetransferase (decarboxylating) | H+ + Pyruvate + TPP => CO2 + 2-Hydroxyethyl-ThPP | cytosol | 2.2.1.6, 4.1.3.18 | NC_019748_1_4818398_4820080 or NC_019748_1_751709_750123 | -
rxn00544 | TPP + Acetaldehyde <=> 2-Hydroxyethyl-ThPP | cytosol | 4.1.1.1 | - | -
pyruvate carboxy-lyase (acetaldehyde-forming) | H+ + Pyruvate => CO2 + Acetaldehyde | cytosol | 4.1.1.1 | - | -
4-Methyl-2-oxopentanoate decarboxylase | H+ + 4MOP => CO2 + 3-Methylbutanal | cytosol | 4.1.1.1 | - | -